Beta-alanine metabolism in Staphylococcus aureus subsp aureus 21232
Subsystem of AGORA2 Staphylococcus aureus subsp aureus 21232, a genome-scale metabolic model of Staphylococcus aureus subsp aureus 21232, version 2.01. It holds 4 reactions and 3 genes.

1. Aminobutyraldehyde Dehydrogenase (ABUTD), EC 1.2.1.-, 1.2.1.19, 1.2.1.3
   4-Aminobutanal + H2O + NAD+ -> 4-Aminobutanoate + 2 H+ + NADH  (cytosol)
   Genes: SA21232_RS13710 or SA21232_RS16060

2. 4-Aminobutyraldehyde:nad[c]+ oxidoreductase (ABUTR), EC 1.2.1.3
   4-Aminobutanal + H2O + NADP+ <-> 4-Aminobutanoate + 2 H+ + NADPH  (cytosol)
   Genes: SA21232_RS16060 or SA21232_RS13710

3. Aspartate 1-Decarboxylase (ASP1DC), EC 4.1.1.11, 4.1.1.15
   L-aspartate + H+ -> beta-alanine + CO2  (cytosol)
   Genes: 904737.3.1632.peg

4. Beta-Aminopropion Aldehyde:NAD+ Oxidoreductase (BAMPPALDOX)
   beta-Aminopropion aldehyde + H2O + NAD+ -> beta-alanine + 2 H+ + NADH  (cytosol)
   Genes: SA21232_RS13710 or SA21232_RS16060

Genes: SA21232_RS13710, SA21232_RS16060, 904737.3.1632.peg